Valine, leucine and isoleucine degradation in Actinoplanes missouriensis 431
Subsystem of KBase model GCF_000284295.1, a genome-scale metabolic model of Actinoplanes missouriensis 431. It holds 25 reactions and 48 genes.
The model file names no subsystems; reactions are grouped by the subsystem or pathway that their identifiers have in BiGG, VMH, KEGG or MetaCyc, so a group may be only a fragment of its pathway.

1. (2S,3S)-3-hydroxy-2-methylbutanoyl-CoA:NAD+ oxidoreductase (rxn02933_c0), EC 1.1.1.178, 1.1.1.35
   NAD + 2-methyl-3-hydroxy-butyryl-CoA ⇌ NADH + H+ + 2-Methylacetoacetyl-CoA  (cytosol)
   Genes: AMIS_RS21235 and AMIS_RS35445 and AMIS_RS29835 and AMIS_RS33685

2. acetyl-CoA:propanoyl-CoA 2-C-acetyltransferase (rxn00676_c0), EC 2.3.1.16, 2.3.1.9
   Acetyl-CoA + Propionyl-CoA ⇌ CoA + 2-Methylacetoacetyl-CoA  (cytosol)
   Genes: AMIS_RS10715 and AMIS_RS33680 and AMIS_RS27685 and AMIS_RS35365 and AMIS_RS03935 and AMIS_RS24615 and AMIS_RS09725 and AMIS_RS29830

3. 2-methylpropanoyl-CoA:enzyme N6-(dihydrolipoyl)lysine S-(2-methylpropanoyl)transferase (rxn01925_c0), EC 2.3.1.168
   Dihydrolipoamide + Isobutyryl-CoA ⇌ CoA + S-(2-Methylpropionyl)-dihydrolipoamide  (cytosol)
   Genes: AMIS_RS07000 and AMIS_RS16565

4. rxn07431 (rxn07431_c0), EC 1.2.4.4
   Lipoamide + 2-Methyl-1-hydroxypropyl-TPP ⇌ TPP + S-(2-Methylpropionyl)-dihydrolipoamide  (cytosol)
   Genes: AMIS_RS06640 and AMIS_RS16575 and AMIS_RS16570

5. rxn07434 (rxn07434_c0), EC 1.2.4.4
   TPP + H+ + 3MOP → CO2 + 2-Methyl-1-hydroxybutyl-TPP  (cytosol)
   Genes: AMIS_RS06640 and AMIS_RS16575 and AMIS_RS16570

6. rxn07435 (rxn07435_c0), EC 1.2.4.4
   Lipoamide + 2-Methyl-1-hydroxybutyl-TPP ⇌ TPP + S-(2-Methylbutanoyl)-dihydrolipoamide-E  (cytosol)
   Genes: AMIS_RS06640 and AMIS_RS16575 and AMIS_RS16570

7. rxn07433 (rxn07433_c0), EC 1.2.4.4
   Lipoamide + 3-Methyl-1-hydroxybutyl-TPP ⇌ TPP + S-(3-Methylbutanoyl)-dihydrolipoamide-E  (cytosol)
   Genes: AMIS_RS06640 and AMIS_RS16575 and AMIS_RS16570

8. rxn07430 (rxn07430_c0), EC 1.2.4.4
   TPP + H+ + 3-Methyl-2-oxobutanoate → CO2 + 2-Methyl-1-hydroxypropyl-TPP  (cytosol)
   Genes: AMIS_RS06640 and AMIS_RS16575 and AMIS_RS16570

9. rxn07432 (rxn07432_c0), EC 1.2.4.4
   TPP + H+ + 4MOP ⇌ CO2 + 3-Methyl-1-hydroxybutyl-TPP  (cytosol)
   Genes: AMIS_RS06640 and AMIS_RS16575 and AMIS_RS16570

10. 3-methylbutanoyl-CoA:enzyme N6-(dihydrolipoyl)lysine S-(3-methylbutanoyl)transferase (rxn06586_c0), EC 2.3.1.168
   Dihydrolipoamide + Isovaleryl-CoA ⇌ CoA + S-(3-Methylbutanoyl)-dihydrolipoamide-E  (cytosol)
   Genes: AMIS_RS07000 and AMIS_RS16565

11. (S)-2-methylbutanoyl-CoA:enzyme N6-(dihydrolipoyl)lysine S-(2-methylbutanoyl)transferase (rxn06335_c0), EC 2.3.1.168
   Dihydrolipoamide + 2-Methylbutyryl-CoA ⇌ CoA + S-(2-Methylbutanoyl)-dihydrolipoamide-E  (cytosol)
   Genes: AMIS_RS07000 and AMIS_RS16565

12. (S)-3-Hydroxy-3-methylglutaryl-CoA hydro-lyase (trans-3-methylglutaconyl-CoA-forming) (rxn01504_c0), EC 4.2.1.18
   HMG-CoA ⇌ H2O + 3-Methylglutaconyl-CoA  (cytosol)
   Genes: AMIS_RS05905

13. 3-Methylcrotonoyl-CoA:carbon-dioxide ligase (ADP-forming) (rxn02889_c0), EC 6.4.1.4
   ATP + H2CO3 + Dimethylacryloyl-CoA ⇌ ADP + Phosphate + H+ + 3-Methylglutaconyl-CoA  (cytosol)
   Genes: (AMIS_RS38600 and AMIS_RS11805) or (AMIS_RS00150 and AMIS_RS00130 and AMIS_RS38595)

14. L-Isoleucine:2-oxoglutarate aminotransferase (rxn01575_c0), EC 2.6.1.42
   2-Oxoglutarate + L-Isoleucine ⇌ L-Glutamate + 3MOP  (cytosol)
   Genes: AMIS_RS24390 and AMIS_RS22830 and AMIS_RS35105

15. L-Valine:2-oxoglutarate aminotransferase (rxn00903_c0), EC 2.6.1.42, 2.6.1.6
   2-Oxoglutarate + L-Valine ⇌ L-Glutamate + 3-Methyl-2-oxobutanoate  (cytosol)
   Genes: AMIS_RS24390 and AMIS_RS22830 and AMIS_RS35105

16. L-Leucine:2-oxoglutarate aminotransferase (rxn00806_c0), EC 2.6.1.42, 2.6.1.6, 2.6.1.67
   2-Oxoglutarate + L-Leucine ⇌ L-Glutamate + 4MOP  (cytosol)
   Genes: AMIS_RS24390 and AMIS_RS22830 and AMIS_RS35105

17. L-leucine:NAD+ oxidoreductase(deaminating) (rxn00804_c0), EC 1.4.1.9
   H2O + NAD + L-Leucine ⇌ NADH + NH3 + H+ + 4MOP  (cytosol)
   Genes: AMIS_RS14285 and AMIS_RS00635

18. L-Valine:NAD+ oxidoreductase(deaminating) (rxn01045_c0), EC 1.4.1.-, 1.4.1.23, 1.4.1.9
   H2O + NAD + L-Valine ⇌ NADH + NH3 + H+ + 3-Methyl-2-oxobutanoate  (cytosol)
   Genes: AMIS_RS14285 and AMIS_RS00635

19. (S)-3-Hydroxyisobutyryl-CoA hydro-lyase (rxn02949_c0), EC 4.2.1.17
   H2O + Methacrylyl-CoA ⇌ (S)-3-Hydroxyisobutyryl-CoA  (cytosol)
   Genes: AMIS_RS08265 and AMIS_RS21245 and AMIS_RS19665 and AMIS_RS18370 and AMIS_RS24755 and AMIS_RS13800 and AMIS_RS22765 and AMIS_RS35275 and AMIS_RS41255 and AMIS_RS09745 and AMIS_RS33685 and AMIS_RS15290 and AMIS_RS37325 and AMIS_RS12620

20. (S)-3-Hydroxyisobutyryl-CoA hydrolase (rxn03433_c0), EC 3.1.2.4
   H2O + (S)-3-Hydroxyisobutyryl-CoA → CoA + H+ + 3-Hydroxyisobutyrate  (cytosol)
   Genes: AMIS_RS19450

21. (2S,3S)-3-Hydroxy-2-methylbutanoyl-CoA hydro-liase (rxn02934_c0), EC 4.2.1.17
   2-methyl-3-hydroxy-butyryl-CoA ⇌ H2O + Tiglyl-CoA  (cytosol)
   Genes: (AMIS_RS08265 and AMIS_RS21245 and AMIS_RS19665 and AMIS_RS18370 and AMIS_RS24755 and AMIS_RS13800 and AMIS_RS22765 and AMIS_RS35275 and AMIS_RS41255 and AMIS_RS09745 and AMIS_RS33685 and AMIS_RS15290 and AMIS_RS37325 and AMIS_RS12620) or AMIS_RS29835

22. Methylmalonyl-CoA epimerase (rxn01996_c0), EC 5.1.99.1
   L-methylmalonyl-CoA ⇌ D-methylmalonyl-CoA  (cytosol)
   Genes: AMIS_RS35370

23. 3-Methylbutanoyl-CoA:(acceptor) 2,3-oxidoreductase (rxn02866_c0), EC 1.3.8.4, 1.3.99.10, 1.3.99.3
   FADH2 + Dimethylacryloyl-CoA → FAD + H+ + Isovaleryl-CoA  (cytosol)
   Genes: AMIS_RS20705 and AMIS_RS00155

24. L-Alanine:3-oxopropanoate aminotransferase (rxn02925_c0), EC 2.6.1.18
   L-Alanine + 3-Oxo-2-methylpropanoate ⇌ Pyruvate + L-3-Amino-isobutyrate  (cytosol)
   Genes: AMIS_RS18535

25. (R)-Methylmalonyl-CoA CoA-carbonylmutase (rxn00602_c0), EC 5.4.99.2
   L-methylmalonyl-CoA ⇌ Succinyl-CoA  (cytosol)
   Genes: AMIS_RS35345 and AMIS_RS36815

Genes: AMIS_RS06640, AMIS_RS16575, AMIS_RS16570, AMIS_RS19450, AMIS_RS21235, AMIS_RS35445, AMIS_RS29835, AMIS_RS33685, AMIS_RS07000, AMIS_RS16565, AMIS_RS05905, AMIS_RS24390, AMIS_RS22830, AMIS_RS35105, AMIS_RS14285, AMIS_RS00635, AMIS_RS08265, AMIS_RS21245, AMIS_RS19665, AMIS_RS18370, AMIS_RS24755, AMIS_RS13800, AMIS_RS22765, AMIS_RS35275, AMIS_RS41255, AMIS_RS09745, AMIS_RS15290, AMIS_RS37325, AMIS_RS12620, AMIS_RS35370, AMIS_RS20705, AMIS_RS00155, AMIS_RS18535, AMIS_RS35345, AMIS_RS36815, AMIS_RS38600, AMIS_RS11805, AMIS_RS00150, AMIS_RS00130, AMIS_RS38595, AMIS_RS10715, AMIS_RS33680, AMIS_RS27685, AMIS_RS35365, AMIS_RS03935, AMIS_RS24615, AMIS_RS09725, AMIS_RS29830